SRR22360831_bin.3 (ParkinsonLab/Chicken_microbiome): formaldehyde assimilation II (assimilatory RuMP Cycle)
Organism: an organism or community that the file does not name
4 reactions and 1 gene.
The model file names no subsystems; reactions are grouped by the subsystem or pathway that their identifiers have in BiGG, VMH, KEGG or MetaCyc, so a group may be only a fragment of its pathway.

1. D-fructose-1,6-bisphosphate D-glyceraldehyde-3-phosphate-lyase (glycerone-phosphate-forming) (rxn00786_c0), EC 4.1.2.13, 4.1.2.7
   D-fructose-1,6-bisphosphate <=> Glyceraldehyde3-phosphate + Glycerone-phosphate  (cytosol)
   Genes: k141_48748_1822_938

2. Sedoheptulose 1,7-bisphosphate D-glyceraldehyde-3-phosphate-lyase (rxn01334_c0), EC 4.1.2.13, 4.1.2.7
   Sedoheptulose 1,7-bisphosphate <=> Glycerone-phosphate + D-Erythrose4-phosphate  (cytosol)
   Genes: k141_48748_1822_938

3. D-Fructose 1-phosphate D-glyceraldehyde-3-phosphate-lyase (rxn01870_c0), EC 4.1.2.13, 4.1.2.7
   D-fructose-1-phosphate <=> Glycerone-phosphate + D-Glyceraldehyde  (cytosol)
   Genes: k141_48748_1822_938

4. beta-D-fructose-1,6-bisphosphate D-glyceraldehyde-3-phosphate-lyase (glycerone-phosphate-forming) (rxn15116_c0), EC 4.1.2.13, 4.1.2.7
   1,6-di-O-phosphonato-beta-D-fructofuranose <=> Glyceraldehyde3-phosphate + Glycerone-phosphate  (cytosol)
   Genes: k141_48748_1822_938